Fischerella-sp-NIES-3754 (paromita98/RECONSTRUCTION-OF-GENOME-SCALE-METABOLIC-MODEL), a genome-scale metabolic model of an organism or community that the file does not name: subsystems with one or two reactions (part 2 of 5)

L-lyxonate degradation
- H2O + NADP + 2,5-Dioxopentanoate <-> 2 H+ + 2-Oxoglutarate + NADPH in the cytosol. 2,5-dioxopentanoate:NADP+ 5-oxidoreductase (EC 1.2.1.26), encoded by NZ_AP017305_1_109127_107763 or NZ_AP017305_1_1502088_1500733 or NZ_AP017305_1_2874646_2876088 or NZ_AP017305_1_5547849_5546341 or NZ_AP017305_1_5583304_5581871.

D-xylose degradation V
- H2O + NADP + 2,5-Dioxopentanoate <-> 2 H+ + 2-Oxoglutarate + NADPH in the cytosol. 2,5-dioxopentanoate:NADP+ 5-oxidoreductase (EC 1.2.1.26), encoded by NZ_AP017305_1_109127_107763 or NZ_AP017305_1_1502088_1500733 or NZ_AP017305_1_2874646_2876088 or NZ_AP017305_1_5547849_5546341 or NZ_AP017305_1_5583304_5581871.

coenzyme B biosynthesis
- H+ + CoA + Homocitrate <-> H2O + 2-Oxoglutarate + Acetyl-CoA in the cytosol. acetyl-CoA:2-oxoglutarate C-acetyltransferase (thioester-hydrolysing, carboxymethyl forming) (EC 2.3.3.14, 4.1.3.21), encoded by NZ_AP017305_1_4024088_4022976.
- NAD + Isocitrate -> CO2 + NADH + 2-Oxoglutarate in the cytosol. Isocitrate:NAD+ oxidoreductase (decarboxylating) (EC 1.1.1.286, 1.1.1.41), no gene assigned.

FeMo cofactor biosynthesis
- H+ + CoA + Homocitrate <-> H2O + 2-Oxoglutarate + Acetyl-CoA in the cytosol. acetyl-CoA:2-oxoglutarate C-acetyltransferase (thioester-hydrolysing, carboxymethyl forming) (EC 2.3.3.14, 4.1.3.21), encoded by NZ_AP017305_1_4024088_4022976.

oxalate degradation IV
- 2 H+ + O2 + Oxalate -> 2 CO2 + H2O2 in the cytosol. oxalate:oxygen oxidoreductase (EC 1.2.3.4), encoded by NZ_AP017305_1_2529470_2530921.

UDP-alpha-D-glucuronate biosynthesis (from UDP-glucose)
- H2O + 2 NAD + UDP-glucose <-> 3 H+ + 2 NADH + UDPglucuronate in the cytosol. UDP-glucose:NAD+ 6-oxidoreductase (EC 1.1.1.22), encoded by NZ_AP017305_1_1595209_1593821.

teichuronic acid biosynthesis (B. subtilis 168)
- H2O + 2 NAD + UDP-glucose <-> 3 H+ + 2 NADH + UDPglucuronate in the cytosol. UDP-glucose:NAD+ 6-oxidoreductase (EC 1.1.1.22), encoded by NZ_AP017305_1_1595209_1593821.
- UDP-N-acetylglucosamine <-> UDP-N-acetyl-D-galactosamine in the cytosol. UDP-N-acetyl-D-glucosamine 4-epimerase (EC 5.1.3.2), encoded by NZ_AP017305_1_3971182_3972180.

glycine degradation (Stickland reaction)
- ATP + Acetate <-> ADP + Acetylphosphate in the cytosol. ATP:acetate phosphotransferase (EC 2.7.2.1), encoded by NZ_AP017305_1_2369236_2368022.

glycine biosynthesis III
- Glyoxalate + L-Alanine -> Pyruvate + Glycine in the cytosol. L-Alanine:glyoxylate aminotransferase (EC 2.6.1.44), encoded by NZ_AP017305_1_5377799_5378938.

L-alanine degradation IV
- H2O + NAD + L-Alanine -> H+ + Pyruvate + NH3 + NADH in the cytosol. L-Alanine:NAD+ oxidoreductase (deaminating) (EC 1.4.1.1), encoded by NZ_AP017305_1_2489276_2490349.

L-alanine degradation I
- L-Alanine <-> D-Alanine in the cytosol. alanine racemase (EC 5.1.1.10, 5.1.1.1), encoded by NZ_AP017305_1_3445622_3446734 or NZ_AP017305_1_4923905_4922805.

ansatrienin biosynthesis
- L-Alanine <-> D-Alanine in the cytosol. alanine racemase (EC 5.1.1.10, 5.1.1.1), encoded by NZ_AP017305_1_3445622_3446734 or NZ_AP017305_1_4923905_4922805.

PWY-8072
- L-Alanine <-> D-Alanine in the cytosol. alanine racemase (EC 5.1.1.10, 5.1.1.1), encoded by NZ_AP017305_1_3445622_3446734 or NZ_AP017305_1_4923905_4922805.

UDP-N-acetyl-D-galactosamine biosynthesis I
- UDP-N-acetylglucosamine <-> UDP-N-acetyl-D-galactosamine in the cytosol. UDP-N-acetyl-D-glucosamine 4-epimerase (EC 5.1.3.2), encoded by NZ_AP017305_1_3971182_3972180.

PWY0-1601
- H+ + L-Lysine -> CO2 + Cadaverine in the cytosol. L-lysine carboxy-lyase (cadaverine-forming) (EC 4.1.1.18), no gene assigned.

lupanine biosynthesis
- H+ + L-Lysine -> CO2 + Cadaverine in the cytosol. L-lysine carboxy-lyase (cadaverine-forming) (EC 4.1.1.18), no gene assigned.

desferrioxamine E biosynthesis
- H+ + L-Lysine -> CO2 + Cadaverine in the cytosol. L-lysine carboxy-lyase (cadaverine-forming) (EC 4.1.1.18), no gene assigned.

desferrioxamine B biosynthesis
- H+ + L-Lysine -> CO2 + Cadaverine in the cytosol. L-lysine carboxy-lyase (cadaverine-forming) (EC 4.1.1.18), no gene assigned.

bisucaberin biosynthesis
- H+ + L-Lysine -> CO2 + Cadaverine in the cytosol. L-lysine carboxy-lyase (cadaverine-forming) (EC 4.1.1.18), no gene assigned.

ectoine biosynthesis
- ATP + L-Aspartate <-> ADP + 4-Phospho-L-aspartate in the cytosol. ATP:L-aspartate 4-phosphotransferase (EC 2.7.2.4), encoded by NZ_AP017305_1_2913479_2914735.
- Phosphate + NADP + L-Aspartate4-semialdehyde <-> H+ + NADPH + 4-Phospho-L-aspartate in the cytosol. L-Aspartate-4-semialdehyde:NADP+ oxidoreductase (phosphorylating) (EC 1.2.1.11), encoded by NZ_AP017305_1_1489465_1490454.

3-dehydroquinate biosynthesis II (archaea)
- ATP + L-Aspartate <-> ADP + 4-Phospho-L-aspartate in the cytosol. ATP:L-aspartate 4-phosphotransferase (EC 2.7.2.4), encoded by NZ_AP017305_1_2913479_2914735.
- Phosphate + NADP + L-Aspartate4-semialdehyde <-> H+ + NADPH + 4-Phospho-L-aspartate in the cytosol. L-Aspartate-4-semialdehyde:NADP+ oxidoreductase (phosphorylating) (EC 1.2.1.11), encoded by NZ_AP017305_1_1489465_1490454.

spermidine biosynthesis II
- ATP + L-Aspartate <-> ADP + 4-Phospho-L-aspartate in the cytosol. ATP:L-aspartate 4-phosphotransferase (EC 2.7.2.4), encoded by NZ_AP017305_1_2913479_2914735.
- Phosphate + NADP + L-Aspartate4-semialdehyde <-> H+ + NADPH + 4-Phospho-L-aspartate in the cytosol. L-Aspartate-4-semialdehyde:NADP+ oxidoreductase (phosphorylating) (EC 1.2.1.11), encoded by NZ_AP017305_1_1489465_1490454.

norspermidine biosynthesis
- ATP + L-Aspartate <-> ADP + 4-Phospho-L-aspartate in the cytosol. ATP:L-aspartate 4-phosphotransferase (EC 2.7.2.4), encoded by NZ_AP017305_1_2913479_2914735.
- Phosphate + NADP + L-Aspartate4-semialdehyde <-> H+ + NADPH + 4-Phospho-L-aspartate in the cytosol. L-Aspartate-4-semialdehyde:NADP+ oxidoreductase (phosphorylating) (EC 1.2.1.11), encoded by NZ_AP017305_1_1489465_1490454.

grixazone biosynthesis
- ATP + L-Aspartate <-> ADP + 4-Phospho-L-aspartate in the cytosol. ATP:L-aspartate 4-phosphotransferase (EC 2.7.2.4), encoded by NZ_AP017305_1_2913479_2914735.
- Phosphate + NADP + L-Aspartate4-semialdehyde <-> H+ + NADPH + 4-Phospho-L-aspartate in the cytosol. L-Aspartate-4-semialdehyde:NADP+ oxidoreductase (phosphorylating) (EC 1.2.1.11), encoded by NZ_AP017305_1_1489465_1490454.

cremeomycin biosynthesis
- ATP + L-Aspartate <-> ADP + 4-Phospho-L-aspartate in the cytosol. ATP:L-aspartate 4-phosphotransferase (EC 2.7.2.4), encoded by NZ_AP017305_1_2913479_2914735.
- Phosphate + NADP + L-Aspartate4-semialdehyde <-> H+ + NADPH + 4-Phospho-L-aspartate in the cytosol. L-Aspartate-4-semialdehyde:NADP+ oxidoreductase (phosphorylating) (EC 1.2.1.11), encoded by NZ_AP017305_1_1489465_1490454.

PWY-6559-2
- ATP + L-Aspartate <-> ADP + 4-Phospho-L-aspartate in the cytosol. ATP:L-aspartate 4-phosphotransferase (EC 2.7.2.4), encoded by NZ_AP017305_1_2913479_2914735.
- Phosphate + NADP + L-Aspartate4-semialdehyde <-> H+ + NADPH + 4-Phospho-L-aspartate in the cytosol. L-Aspartate-4-semialdehyde:NADP+ oxidoreductase (phosphorylating) (EC 1.2.1.11), encoded by NZ_AP017305_1_1489465_1490454.

L-asparagine biosynthesis I
- NH3 + ATP + L-Aspartate -> PPi + 2 H+ + AMP + L-Asparagine in the cytosol. L-Aspartate:ammonia ligase (AMP-forming) (EC 6.3.5.4), encoded by NZ_AP017305_1_1231116_1229458.
- H2O + ATP + L-Glutamine + L-Aspartate -> PPi + 2 H+ + L-Glutamate + AMP + L-Asparagine in the cytosol. L-aspartate:L-glutamine amido-ligase (AMP-forming) (EC 6.3.5.4), encoded by NZ_AP017305_1_1231116_1229458.

L-asparagine biosynthesis II
- NH3 + ATP + L-Aspartate -> PPi + 2 H+ + AMP + L-Asparagine in the cytosol. L-Aspartate:ammonia ligase (AMP-forming) (EC 6.3.5.4), encoded by NZ_AP017305_1_1231116_1229458.

L-glutamate degradation IX (via 4-aminobutanoate)
- H+ + L-Aspartate -> CO2 + beta-Alanine in the cytosol. L-aspartate 1-carboxy-lyase (beta-alanine-forming) (EC 4.1.1.11), no gene assigned.
- H+ + L-Cysteate -> CO2 + Taurine in the cytosol. 3-Sulfo-L-alanine carboxy-lyase (taurine-forming) (EC 4.1.1.29), encoded by NZ_AP017305_1_5165569_5164385.

beta-alanine biosynthesis III
- H+ + L-Aspartate -> CO2 + beta-Alanine in the cytosol. L-aspartate 1-carboxy-lyase (beta-alanine-forming) (EC 4.1.1.11), no gene assigned.

PWY-8419
- L-Aspartate -> NH3 + Fumarate in the cytosol. L-Aspartate ammonia-lyase (EC 4.3.1.1), encoded by NZ_AP017305_1_2090462_2089098.

4-hydroxy-2-nonenal detoxification
- H2O + GSH -> L-Glutamate + Cys-Gly in the cytosol. glutathione gamma-glutamylaminopeptidase (EC 3.4.19.13), encoded by NZ_AP017305_1_1025985_1024255.

S-(6-hydroxy-4-methylhexan-4-yl)-L-cysteinylglycine biosynthesis
- H2O + GSH -> L-Glutamate + Cys-Gly in the cytosol. glutathione gamma-glutamylaminopeptidase (EC 3.4.19.13), encoded by NZ_AP017305_1_1025985_1024255.

indole glucosinolate activation (intact plant cell)
- H2O + GSH -> L-Glutamate + Cys-Gly in the cytosol. glutathione gamma-glutamylaminopeptidase (EC 3.4.19.13), encoded by NZ_AP017305_1_1025985_1024255.

glutathione biosynthesis
- ATP + L-Glutamate + L-Cysteine -> Phosphate + H+ + ADP + gamma-Glutamylcysteine in the cytosol. L-Glutamate:L-cysteine gamma-ligase (ADP-forming) (EC 6.3.2.2), encoded by NZ_AP017305_1_5071733_5070606.
- ATP + Glycine + gamma-Glutamylcysteine -> Phosphate + H+ + ADP + GSH in the cytosol. gamma-L-Glutamyl-L-cysteine:glycine ligase (ADP-forming) (EC 6.3.2.3), encoded by NZ_AP017305_1_4169015_4169926.

ophthalmate biosynthesis
- ATP + L-Glutamate + L-Cysteine -> Phosphate + H+ + ADP + gamma-Glutamylcysteine in the cytosol. L-Glutamate:L-cysteine gamma-ligase (ADP-forming) (EC 6.3.2.2), encoded by NZ_AP017305_1_5071733_5070606.
- ATP + Glycine + gamma-Glutamylcysteine -> Phosphate + H+ + ADP + GSH in the cytosol. gamma-L-Glutamyl-L-cysteine:glycine ligase (ADP-forming) (EC 6.3.2.3), encoded by NZ_AP017305_1_4169015_4169926.

formaldehyde oxidation II (glutathione-dependent)
- H2O + S-Formylglutathione -> H+ + GSH + Formate in the cytosol. S-Formylglutathione hydrolase (EC 3.1.2.12), encoded by NZ_AP017305_1_5762895_5762059.

dissimilatory sulfate reduction I (to hydrogen sufide))
- ATP + Sulfate <-> PPi + APS in the cytosol. ATP:sulfate adenylyltransferase (EC 2.7.7.4), encoded by NZ_AP017305_1_4922326_4921208.
- ATP + Selenate -> PPi + H+ + Adenylylselenate in the cytosol. ATP:selenate adenylyltransferase (EC 2.7.7.4), encoded by NZ_AP017305_1_4922326_4921208.

sulfite oxidation III
- ATP + Sulfate <-> PPi + APS in the cytosol. ATP:sulfate adenylyltransferase (EC 2.7.7.4), encoded by NZ_AP017305_1_4922326_4921208.
- ATP + Selenate -> PPi + H+ + Adenylylselenate in the cytosol. ATP:selenate adenylyltransferase (EC 2.7.7.4), encoded by NZ_AP017305_1_4922326_4921208.

roseoflavin biosynthesis
- Riboflavin + ATP -> H+ + ADP + FMN in the cytosol. ATP:riboflavin 5'-phosphotransferase (EC 2.7.1.26), encoded by NZ_AP017305_1_5456662_5455829.

L-arginine degradation VII (arginase 3 pathway)
- H2O + L-Arginine -> Urea + Ornithine in the cytosol. L-Arginine amidinohydrolase (EC 3.5.3.1), no gene assigned.
- Ornithine -> NH3 + L-Proline in the cytosol. L-ornithine ammonia-lyase (cyclizing; L-proline-forming) (EC 4.3.1.12), encoded by NZ_AP017305_1_2880204_2882300.

canavanine degradation
- H2O + L-Arginine -> Urea + Ornithine in the cytosol. L-Arginine amidinohydrolase (EC 3.5.3.1), no gene assigned.

putrescine biosynthesis III
- H2O + L-Arginine -> Urea + Ornithine in the cytosol. L-Arginine amidinohydrolase (EC 3.5.3.1), no gene assigned.

L-arginine degradation IV (arginine decarboxylase/agmatine deiminase pathway)
- H+ + L-Arginine -> CO2 + Agmatine in the cytosol. L-arginine carboxy-lyase (agmatine-forming) (EC 4.1.1.19), encoded by NZ_AP017305_1_3959034_3957124.

arginine dependent acid resistance
- H+ + L-Arginine -> CO2 + Agmatine in the cytosol. L-arginine carboxy-lyase (agmatine-forming) (EC 4.1.1.19), encoded by NZ_AP017305_1_3959034_3957124.

L-arginine degradation III (arginine decarboxylase/agmatinase pathway)
- H+ + L-Arginine -> CO2 + Agmatine in the cytosol. L-arginine carboxy-lyase (agmatine-forming) (EC 4.1.1.19), encoded by NZ_AP017305_1_3959034_3957124.
- H2O + Agmatine -> Urea + Putrescine in the cytosol. Agmatine amidinohydrolase (EC 3.5.3.11), no gene assigned.

putrescine biosynthesis I
- H+ + L-Arginine -> CO2 + Agmatine in the cytosol. L-arginine carboxy-lyase (agmatine-forming) (EC 4.1.1.19), encoded by NZ_AP017305_1_3959034_3957124.
- H2O + Agmatine -> Urea + Putrescine in the cytosol. Agmatine amidinohydrolase (EC 3.5.3.11), no gene assigned.

putrescine biosynthesis II
- H+ + L-Arginine -> CO2 + Agmatine in the cytosol. L-arginine carboxy-lyase (agmatine-forming) (EC 4.1.1.19), encoded by NZ_AP017305_1_3959034_3957124.

L-serine biosynthesis II
- Pyruvate + L-Serine <-> L-Alanine + Hydroxypyruvate in the cytosol. L-Serine:pyruvate aminotransferase (EC 2.6.1.51), encoded by NZ_AP017305_1_5377799_5378938.

D-cycloserine biosynthesis
- Acetyl-CoA + L-Serine -> CoA + O-Acetyl-L-serine in the cytosol. acetyl-CoA:L-serine O-acetyltransferase (EC 2.3.1.30), encoded by NZ_AP017305_1_4025758_4025129 or NZ_AP017305_1_4610133_4609531.

N-3-oxalyl-L-2,3-diaminopropanoate biosynthesis
- Acetyl-CoA + L-Serine -> CoA + O-Acetyl-L-serine in the cytosol. acetyl-CoA:L-serine O-acetyltransferase (EC 2.3.1.30), encoded by NZ_AP017305_1_4025758_4025129 or NZ_AP017305_1_4610133_4609531.
- Oxalyl-CoA + L-2,3-Diaminopropionate -> H+ + CoA + N3-Oxalyl-L-2,3-diaminopropanoate in the cytosol. Oxalyl-CoA:L-2,3-diaminopropanoate N3-oxalyltransferase (EC 2.3.1.58), encoded by NZ_AP017305_1_3007445_3006501 or NZ_AP017305_1_563648_564577.

vancomycin resistance II
- L-Serine <-> D-Serine in the cytosol. serine racemase (EC 5.1.1.10, 5.1.1.18), encoded by NZ_AP017305_1_4923905_4922805.
- H2O + Ala-Ala -> 2 D-Alanine in the cytosol. D-Ala-D-Ala dipeptidase (EC 3.4.13.22), encoded by NZ_AP017305_1_3078936_3078235.

PWY-8140
- L-Serine <-> D-Serine in the cytosol. serine racemase (EC 5.1.1.10, 5.1.1.18), encoded by NZ_AP017305_1_4923905_4922805.

betanidin degradation
- H2O2 + Methanol -> 2 H2O + Formaldehyde in the cytosol. methanol:hydrogen-peroxide oxidoreductase (EC 1.11.1.6, 1.11.1.21), no gene assigned.

matairesinol biosynthesis
- H2O2 + Methanol -> 2 H2O + Formaldehyde in the cytosol. methanol:hydrogen-peroxide oxidoreductase (EC 1.11.1.6, 1.11.1.21), no gene assigned.

sesamin biosynthesis
- H2O2 + Methanol -> 2 H2O + Formaldehyde in the cytosol. methanol:hydrogen-peroxide oxidoreductase (EC 1.11.1.6, 1.11.1.21), no gene assigned.

justicidin B biosynthesis
- H2O2 + Methanol -> 2 H2O + Formaldehyde in the cytosol. methanol:hydrogen-peroxide oxidoreductase (EC 1.11.1.6, 1.11.1.21), no gene assigned.

baicalein degradation (hydrogen peroxide detoxification)
- H2O2 + Methanol -> 2 H2O + Formaldehyde in the cytosol. methanol:hydrogen-peroxide oxidoreductase (EC 1.11.1.6, 1.11.1.21), no gene assigned.

luteolin triglucuronide degradation
- H2O2 + Methanol -> 2 H2O + Formaldehyde in the cytosol. methanol:hydrogen-peroxide oxidoreductase (EC 1.11.1.6, 1.11.1.21), no gene assigned.

xanthommatin biosynthesis
- H2O2 + Methanol -> 2 H2O + Formaldehyde in the cytosol. methanol:hydrogen-peroxide oxidoreductase (EC 1.11.1.6, 1.11.1.21), no gene assigned.

formaldehyde oxidation IV (thiol-independent)
- H2O + NAD + Formaldehyde -> 2 H+ + NADH + Formate in the cytosol. Formaldehyde:NAD+ oxidoreductase (EC 1.2.1.46), encoded by NZ_AP017305_1_5583298_5581862.

thiamine salvage III
- ATP + Thiamin -> H+ + TPP + AMP in the cytosol. ATP:thiamine diphosphotransferase (EC 2.7.6.2), no gene assigned.
- TPP + ATP -> ADP + Thiamin triphosphate in the cytosol. ATP:thiamine-diphosphate phosphotransferase (EC 2.7.6.2), no gene assigned.

thiamine triphosphate metabolism
- TPP + ATP -> ADP + Thiamin triphosphate in the cytosol. ATP:thiamine-diphosphate phosphotransferase (EC 2.7.6.2), no gene assigned.

thiamine salvage I
- H+ + ATP + Thiamine phosphate -> TPP + ADP in the cytosol. ATP:thiamin-phosphate phosphotransferase (EC 2.7.4.16), no gene assigned.

L-ascorbate degradation III
- 2 H+ + 2 Ascorbate radical -> L-Ascorbate + Dehydroascorbate in the cytosol. rxn02280 (EC 1.11.1.11), no gene assigned.
- H2O2 + L-Ascorbate -> 2 H2O + Dehydroascorbate in the cytosol. L-Ascorbate:hydrogen-peroxide oxidoreductase (EC 1.11.1.11), no gene assigned.

L-ascorbate degradation II (bacterial, aerobic)
- 2 H+ + 2 Ascorbate radical -> L-Ascorbate + Dehydroascorbate in the cytosol. rxn02280 (EC 1.11.1.11), no gene assigned.
- H2O2 + L-Ascorbate -> 2 H2O + Dehydroascorbate in the cytosol. L-Ascorbate:hydrogen-peroxide oxidoreductase (EC 1.11.1.11), no gene assigned.

L-ornithine degradation I (L-proline biosynthesis)
- Ornithine -> NH3 + L-Proline in the cytosol. L-ornithine ammonia-lyase (cyclizing; L-proline-forming) (EC 4.3.1.12), encoded by NZ_AP017305_1_2880204_2882300.

L-proline biosynthesis II (from arginine)
- Ornithine -> NH3 + L-Proline in the cytosol. L-ornithine ammonia-lyase (cyclizing; L-proline-forming) (EC 4.3.1.12), encoded by NZ_AP017305_1_2880204_2882300.

L-ornithine degradation II (Stickland reaction)
- Ornithine <-> D-Ornithine in the cytosol. ornithine racemase (EC 5.1.1.10, 5.1.1.12), encoded by NZ_AP017305_1_4923905_4922805.
- Carbamoylphosphate + Ornithine -> Phosphate + H+ + Citrulline in the cytosol. Carbamoyl-phosphate:L-ornithine carbamoyltransferase (EC 2.1.3.3), encoded by NZ_AP017305_1_3352967_3353866.

staphyloferrin A biosynthesis
- Ornithine <-> D-Ornithine in the cytosol. ornithine racemase (EC 5.1.1.10, 5.1.1.12), encoded by NZ_AP017305_1_4923905_4922805.

(S)-reticuline biosynthesis I
- 2-Oxoglutarate + L-Tryptophan <-> L-Glutamate + Indolepyruvate in the cytosol. L-Tryptophan:2-oxoglutarate aminotransferase (EC 2.6.1.1, 2.6.1.57, 2.6.1.27), encoded by NZ_AP017305_1_3475754_3476911.
- 2-Oxoglutarate + 5-Hydroxy-L-tryptophan <-> L-Glutamate + 5-Hydroxyindolepyruvate in the cytosol. 5-Hydroxy-L-tryptophan:2-oxoglutarate aminotransferase (EC 2.6.1.1, 2.6.1.57, 2.6.1.27), encoded by NZ_AP017305_1_3475754_3476911.

L-tyrosine degradation II
- 2-Oxoglutarate + L-Tryptophan <-> L-Glutamate + Indolepyruvate in the cytosol. L-Tryptophan:2-oxoglutarate aminotransferase (EC 2.6.1.1, 2.6.1.57, 2.6.1.27), encoded by NZ_AP017305_1_3475754_3476911.
- 2-Oxoglutarate + 5-Hydroxy-L-tryptophan <-> L-Glutamate + 5-Hydroxyindolepyruvate in the cytosol. 5-Hydroxy-L-tryptophan:2-oxoglutarate aminotransferase (EC 2.6.1.1, 2.6.1.57, 2.6.1.27), encoded by NZ_AP017305_1_3475754_3476911.

4-hydroxyphenylpyruvate biosynthesis
- 2-Oxoglutarate + L-Tryptophan <-> L-Glutamate + Indolepyruvate in the cytosol. L-Tryptophan:2-oxoglutarate aminotransferase (EC 2.6.1.1, 2.6.1.57, 2.6.1.27), encoded by NZ_AP017305_1_3475754_3476911.
- 2-Oxoglutarate + 5-Hydroxy-L-tryptophan <-> L-Glutamate + 5-Hydroxyindolepyruvate in the cytosol. 5-Hydroxy-L-tryptophan:2-oxoglutarate aminotransferase (EC 2.6.1.1, 2.6.1.57, 2.6.1.27), encoded by NZ_AP017305_1_3475754_3476911.

L-tyrosine degradation IV (to 4-methylphenol)
- 2-Oxoglutarate + L-Tryptophan <-> L-Glutamate + Indolepyruvate in the cytosol. L-Tryptophan:2-oxoglutarate aminotransferase (EC 2.6.1.1, 2.6.1.57, 2.6.1.27), encoded by NZ_AP017305_1_3475754_3476911.
- 2-Oxoglutarate + 5-Hydroxy-L-tryptophan <-> L-Glutamate + 5-Hydroxyindolepyruvate in the cytosol. 5-Hydroxy-L-tryptophan:2-oxoglutarate aminotransferase (EC 2.6.1.1, 2.6.1.57, 2.6.1.27), encoded by NZ_AP017305_1_3475754_3476911.

atromentin biosynthesis
- 2-Oxoglutarate + L-Tryptophan <-> L-Glutamate + Indolepyruvate in the cytosol. L-Tryptophan:2-oxoglutarate aminotransferase (EC 2.6.1.1, 2.6.1.57, 2.6.1.27), encoded by NZ_AP017305_1_3475754_3476911.
- 2-Oxoglutarate + 5-Hydroxy-L-tryptophan <-> L-Glutamate + 5-Hydroxyindolepyruvate in the cytosol. 5-Hydroxy-L-tryptophan:2-oxoglutarate aminotransferase (EC 2.6.1.1, 2.6.1.57, 2.6.1.27), encoded by NZ_AP017305_1_3475754_3476911.

L-tyrosine degradation I
- 2-Oxoglutarate + L-Tryptophan <-> L-Glutamate + Indolepyruvate in the cytosol. L-Tryptophan:2-oxoglutarate aminotransferase (EC 2.6.1.1, 2.6.1.57, 2.6.1.27), encoded by NZ_AP017305_1_3475754_3476911.
- 2-Oxoglutarate + 5-Hydroxy-L-tryptophan <-> L-Glutamate + 5-Hydroxyindolepyruvate in the cytosol. 5-Hydroxy-L-tryptophan:2-oxoglutarate aminotransferase (EC 2.6.1.1, 2.6.1.57, 2.6.1.27), encoded by NZ_AP017305_1_3475754_3476911.

staphyloxanthin biosynthesis
- 2 Farnesyldiphosphate -> PPi + H+ + Presqualene diphosphate in the cytosol. Farnesyl-diphosphate:farnesyl-diphosphate farnesyltransferase (EC 2.5.1.21), encoded by NZ_AP017305_1_3084743_3085528.

4,4'-diapolycopenedioate biosynthesis
- 2 Farnesyldiphosphate -> PPi + H+ + Presqualene diphosphate in the cytosol. Farnesyl-diphosphate:farnesyl-diphosphate farnesyltransferase (EC 2.5.1.21), encoded by NZ_AP017305_1_3084743_3085528.

vancomycin resistance I
- NAD + D-Lactate <-> H+ + Pyruvate + NADH in the cytosol. (R)-Lactate:NAD+ oxidoreductase (EC 1.1.1.28), no gene assigned.
- H2O + Ala-Ala -> 2 D-Alanine in the cytosol. D-Ala-D-Ala dipeptidase (EC 3.4.13.22), encoded by NZ_AP017305_1_3078936_3078235.

PWY-8274
- NAD + D-Lactate <-> H+ + Pyruvate + NADH in the cytosol. (R)-Lactate:NAD+ oxidoreductase (EC 1.1.1.28), no gene assigned.

4-aminobutanoate degradation IV
- H2O + NAD + 4-Oxobutanoate -> 2 H+ + NADH + Succinate in the cytosol. Succinate-semialdehyde:NAD+ oxidoreductase (EC 1.2.1.16), encoded by NZ_AP017305_1_109127_107766 or NZ_AP017305_1_5547849_5546341 or NZ_AP017305_1_5583298_5581859.

4-aminobutanoate degradation I
- H2O + NAD + 4-Oxobutanoate -> 2 H+ + NADH + Succinate in the cytosol. Succinate-semialdehyde:NAD+ oxidoreductase (EC 1.2.1.16), encoded by NZ_AP017305_1_109127_107766 or NZ_AP017305_1_5547849_5546341 or NZ_AP017305_1_5583298_5581859.
- 2-Oxoglutarate + beta-Alanine <-> L-Glutamate + 3-Oxopropanoate in the cytosol. beta-alanine:2-oxoglutarate aminotransferase (EC 2.6.1.120), encoded by NZ_AP017305_1_2842600_2843820.

N-methylpyrrolidone degradation
- H2O + NAD + 4-Oxobutanoate -> 2 H+ + NADH + Succinate in the cytosol. Succinate-semialdehyde:NAD+ oxidoreductase (EC 1.2.1.16), encoded by NZ_AP017305_1_109127_107766 or NZ_AP017305_1_5547849_5546341 or NZ_AP017305_1_5583298_5581859.

4-hydroxyphenylacetate degradation
- H2O + NADP + 4-Oxobutanoate -> 2 H+ + NADPH + Succinate in the cytosol. Succinate-semialdehyde:NADP+ oxidoreductase (EC 1.2.1.16), encoded by NZ_AP017305_1_109136_107772 or NZ_AP017305_1_5547849_5546341 or NZ_AP017305_1_5583304_5581871.
- H2O + NAD + 5-Carboxymethyl-2-hydroxymuconic semialdehyde <-> 2 H+ + NADH + 5-Carboxymethyl-2-hydroxymuconate in the cytosol. 5-carboxymethyl-2-hydroxymuconic-semialdehyde:NAD+ oxidoreductase (EC 1.2.1.60), encoded by NZ_AP017305_1_109127_107772 or NZ_AP017305_1_2874649_2876100 or NZ_AP017305_1_5547849_5546341 or NZ_AP017305_1_5583304_5581871.

nicotine degradation I (pyridine pathway)
- H2O + NADP + 4-Oxobutanoate -> 2 H+ + NADPH + Succinate in the cytosol. Succinate-semialdehyde:NADP+ oxidoreductase (EC 1.2.1.16), encoded by NZ_AP017305_1_109136_107772 or NZ_AP017305_1_5547849_5546341 or NZ_AP017305_1_5583304_5581871.
- 2-Oxoglutarate + beta-Alanine <-> L-Glutamate + 3-Oxopropanoate in the cytosol. beta-alanine:2-oxoglutarate aminotransferase (EC 2.6.1.120), encoded by NZ_AP017305_1_2842600_2843820.

4-aminobutanoate degradation II
- H2O + NADP + 4-Oxobutanoate -> 2 H+ + NADPH + Succinate in the cytosol. Succinate-semialdehyde:NADP+ oxidoreductase (EC 1.2.1.16), encoded by NZ_AP017305_1_109136_107772 or NZ_AP017305_1_5547849_5546341 or NZ_AP017305_1_5583304_5581871.
- 2-Oxoglutarate + beta-Alanine <-> L-Glutamate + 3-Oxopropanoate in the cytosol. beta-alanine:2-oxoglutarate aminotransferase (EC 2.6.1.120), encoded by NZ_AP017305_1_2842600_2843820.

nicotine degradation II (pyrrolidine pathway)
- H2O + NADP + 4-Oxobutanoate -> 2 H+ + NADPH + Succinate in the cytosol. Succinate-semialdehyde:NADP+ oxidoreductase (EC 1.2.1.16), encoded by NZ_AP017305_1_109136_107772 or NZ_AP017305_1_5547849_5546341 or NZ_AP017305_1_5583304_5581871.

jadomycin biosynthesis
- ATP + H2CO3 + Acetyl-CoA -> Phosphate + H+ + ADP + Malonyl-CoA in the cytosol. Acetyl-CoA:carbon-dioxide ligase (ADP-forming) (EC 6.4.1.2), encoded by NZ_AP017305_1_4002499_4003344 and NZ_AP017305_1_695781_696740.

chitin degradation I (archaea)
- H2O + D-Glucosamine phosphate -> NH3 + D-fructose-6-phosphate in the cytosol. D-glucosamine-6-phosphate aminohydrolase (ketol isomerizing) (EC 3.5.99.6, 5.3.1.10), no gene assigned.
- H2O + D-Glucosamine phosphate -> NH3 + 6-O-phosphonato-beta-D-fructofuranose in the cytosol. D-glucosamine-6-phosphate aminohydrolase (ketol isomerizing) (EC 3.5.99.6, 5.3.1.10), no gene assigned.

urea degradation I
- ATP + Urea + H2CO3 -> Phosphate + H+ + ADP + Allophanate in the cytosol. Urea:carbon-dioxide ligase (ADP-forming) (EC 6.3.4.6, 3.5.1.45), encoded by NZ_AP017305_1_2276507_2275185.
- H2O + CO2 + ATP + Urea -> Phosphate + 2 H+ + ADP + Allophanate in the cytosol. Urea carboxylase (EC 6.3.4.6, 3.5.1.45), encoded by NZ_AP017305_1_2276507_2275185.

L-cysteine biosynthesis III (from L-homocysteine)
- H2O + L-Cysteine -> H+ + Pyruvate + NH3 + H2S in the cytosol. L-Cysteine hydrogen-sulfide-lyase (deaminating; pyruvate-forming) (EC 4.4.1.1, 4.4.1.28), encoded by NZ_AP017305_1_3007433_3006501 or NZ_AP017305_1_563654_564577.
- H2O + L-Cystine <-> Pyruvate + NH3 + Thiocysteine in the cytosol. L-Cystine L-Cysteine-lyase (deaminating) (EC 4.4.1.13, 4.4.1.6, 4.4.1.8), no gene assigned.

L-cysteine degradation II
- H2O + L-Cysteine -> H+ + Pyruvate + NH3 + H2S in the cytosol. L-Cysteine hydrogen-sulfide-lyase (deaminating; pyruvate-forming) (EC 4.4.1.1, 4.4.1.28), encoded by NZ_AP017305_1_3007433_3006501 or NZ_AP017305_1_563654_564577.

hydrogen sulfide biosynthesis II (mammalian)
- H2O + L-Cysteine -> H+ + Pyruvate + NH3 + H2S in the cytosol. L-Cysteine hydrogen-sulfide-lyase (deaminating; pyruvate-forming) (EC 4.4.1.1, 4.4.1.28), encoded by NZ_AP017305_1_3007433_3006501 or NZ_AP017305_1_563654_564577.

nitrate reduction II (assimilatory)
- H+ + NADH + Nitrate -> H2O + Nitrite + NAD in the cytosol. nitrite:NAD+ oxidoreductase (EC 1.7.1.1, 1.6.6.1), encoded by NZ_AP017305_1_2938060_2935838.
- 8 H+ + Nitrite + 6 Reducedferredoxin -> 2 H2O + NH3 + 6 Oxidizedferredoxin in the cytosol. Ammonia:ferredoxin oxidoreductase (EC 1.7.7.1), encoded by NZ_AP017305_1_117138_115792 or NZ_AP017305_1_2947478_2945901.

3-oxoadipate degradation
- CoA + 3-Oxoadipyl-CoA -> Acetyl-CoA + Succinyl-CoA in the cytosol. Succinyl-CoA:acetyl-CoA C-acyltransferase (EC 2.3.1.9, 2.3.1.16), no gene assigned.

4-methylcatechol degradation (ortho cleavage)
- CoA + 3-Oxoadipyl-CoA -> Acetyl-CoA + Succinyl-CoA in the cytosol. Succinyl-CoA:acetyl-CoA C-acyltransferase (EC 2.3.1.9, 2.3.1.16), no gene assigned.

glycerol-3-phosphate shuttle
- H+ + NADH + Glycerone-phosphate -> NAD + Glycerol-3-phosphate in the cytosol. sn-Glycerol-3-phosphate:NAD+ 2-oxidoreductase (EC 1.1.1.94), encoded by NZ_AP017305_1_1297045_1297950.

glycerol degradation I
- ATP + Glycerol -> H+ + ADP + Glycerol-3-phosphate in the cytosol. ATP:glycerol 3-phosphotransferase (EC 2.7.1.30), encoded by NZ_AP017305_1_3523086_3524567.

thiosulfate oxidation I (to tetrathionate)
- 3 H+ + 3 NADPH + Sulfite -> 3 H2O + 3 NADP + H2S in the cytosol. hydrogen-sulfide:NADP+ oxidoreductase (EC 1.8.1.2), encoded by NZ_AP017305_1_4868583_4870262.

alginate biosynthesis I (algal)
- H2O + 2 NAD + GDP-mannose <-> 3 H+ + 2 NADH + GDP-D-mannuronate in the cytosol. GDP-D-mannose:NAD+ 6-oxidoreductase (EC 1.1.1.132), encoded by NZ_AP017305_1_1595209_1593821.

alginate biosynthesis II (bacterial)
- H2O + 2 NAD + GDP-mannose <-> 3 H+ + 2 NADH + GDP-D-mannuronate in the cytosol. GDP-D-mannose:NAD+ 6-oxidoreductase (EC 1.1.1.132), encoded by NZ_AP017305_1_1595209_1593821.

GDP-N-formyl-alpha-D-perosamine biosynthesis
- GDP-mannose -> H2O + GDP-4-dehydro-D-rhamnose in the cytosol. GDP-mannose 4,6-hydro-lyase (GDP-4-dehydro-6-deoxy-D-mannose-forming) (EC 4.2.1.47), encoded by NZ_AP017305_1_2466956_2465979 or NZ_AP017305_1_4813268_4812321.

GDP-6-deoxy-D-talose biosynthesis
- GDP-mannose -> H2O + GDP-4-dehydro-D-rhamnose in the cytosol. GDP-mannose 4,6-hydro-lyase (GDP-4-dehydro-6-deoxy-D-mannose-forming) (EC 4.2.1.47), encoded by NZ_AP017305_1_2466956_2465979 or NZ_AP017305_1_4813268_4812321.

GDP-D-perosamine biosynthesis
- GDP-mannose -> H2O + GDP-4-dehydro-D-rhamnose in the cytosol. GDP-mannose 4,6-hydro-lyase (GDP-4-dehydro-6-deoxy-D-mannose-forming) (EC 4.2.1.47), encoded by NZ_AP017305_1_2466956_2465979 or NZ_AP017305_1_4813268_4812321.

GDP-L-colitose biosynthesis
- GDP-mannose -> H2O + GDP-4-dehydro-D-rhamnose in the cytosol. GDP-mannose 4,6-hydro-lyase (GDP-4-dehydro-6-deoxy-D-mannose-forming) (EC 4.2.1.47), encoded by NZ_AP017305_1_2466956_2465979 or NZ_AP017305_1_4813268_4812321.

GDP-mycosamine biosynthesis
- GDP-mannose -> H2O + GDP-4-dehydro-D-rhamnose in the cytosol. GDP-mannose 4,6-hydro-lyase (GDP-4-dehydro-6-deoxy-D-mannose-forming) (EC 4.2.1.47), encoded by NZ_AP017305_1_2466956_2465979 or NZ_AP017305_1_4813268_4812321.

PWY-8225
- GDP-mannose -> H2O + GDP-4-dehydro-D-rhamnose in the cytosol. GDP-mannose 4,6-hydro-lyase (GDP-4-dehydro-6-deoxy-D-mannose-forming) (EC 4.2.1.47), encoded by NZ_AP017305_1_2466956_2465979 or NZ_AP017305_1_4813268_4812321.

L-ascorbate biosynthesis II (L-gulose pathway)
- GDP-mannose <-> GDP-L-galactose in the cytosol. GDPmannose 3,5-epimerase (EC 5.1.3.18), no gene assigned.
- GDP-mannose <-> GDP-L-gulose in the cytosol. rxn07487 (EC 5.1.3.18), no gene assigned.

VTC2 cycle
- GDP-mannose <-> GDP-L-galactose in the cytosol. GDPmannose 3,5-epimerase (EC 5.1.3.18), no gene assigned.
- GDP-mannose <-> GDP-L-gulose in the cytosol. rxn07487 (EC 5.1.3.18), no gene assigned.

extended VTC2 cycle
- GDP-mannose <-> GDP-L-galactose in the cytosol. GDPmannose 3,5-epimerase (EC 5.1.3.18), no gene assigned.
- GDP-mannose <-> GDP-L-gulose in the cytosol. rxn07487 (EC 5.1.3.18), no gene assigned.

GDP-L-galactose biosynthesis
- GDP-mannose <-> GDP-L-galactose in the cytosol. GDPmannose 3,5-epimerase (EC 5.1.3.18), no gene assigned.
- GDP-mannose <-> GDP-L-gulose in the cytosol. rxn07487 (EC 5.1.3.18), no gene assigned.

homoglutathione biosynthesis
- ATP + L-Glutamate + L-Cysteine -> Phosphate + H+ + ADP + gamma-Glutamylcysteine in the cytosol. L-Glutamate:L-cysteine gamma-ligase (ADP-forming) (EC 6.3.2.2), encoded by NZ_AP017305_1_5071733_5070606.

L-cysteine biosynthesis VIII (Thermococcus kodakarensis)
- O-Acetyl-L-serine + H2S -> Acetate + L-Cysteine in the cytosol. O3-acetyl-L-serine:hydrogen-sulfide 2-amino-2-carboxyethyltransferase (EC 2.5.1.47), encoded by NZ_AP017305_1_3007433_3006501 or NZ_AP017305_1_563654_564577.
- H+ + H2S + phosphoserine -> Phosphate + L-Cysteine in the cytosol. O-phospho-L-serine:hydrogen-sulfide 2-amino-2-carboxyethyltransferase (EC 2.5.1.65), no gene assigned.

PWY3
- H2O + Cys-Gly -> Glycine + L-Cysteine in the cytosol. L-cysteinylglycine dipeptidase (EC 3.4.11.1, 3.4.1.1), encoded by NZ_AP017305_1_4219523_4218096.
- H2O + R-S-Cysteinylglycine <-> H+ + Glycine + R-S-Alanine in the cytosol. rxn12003 (EC 3.4.11.1, 3.4.1.1), encoded by NZ_AP017305_1_4219574_4218102.